Transport in Oscillibacter valericigenes Sjm18-20
Subsystem of KBase model GCF_000283575.1, a genome-scale metabolic model of Oscillibacter valericigenes Sjm18-20. It holds 62 reactions and 53 genes.
The model file names no subsystems; reactions are grouped by the subsystem or pathway that their identifiers have in BiGG, VMH, KEGG or MetaCyc, so a group may be only a fragment of its pathway.

- H+ [extracellular space] + Fumarate [extracellular space] ⇌ H+ [cytosol] + Fumarate [cytosol]. Transport of dicarboxylates, extracellular (EC 2.A.56.-.-), encoded by OBV_RS17960 and OBV_RS17110 and OBV_RS20265 and OBV_RS17535 and OBV_RS05265 and OBV_RS01655.
- Succinate [extracellular space] + H+ [extracellular space] ⇌ Succinate [cytosol] + H+ [cytosol]. Transport of succinate, extracellular (EC 2.A.56.-.-), encoded by OBV_RS17960 and OBV_RS17110 and OBV_RS20265 and OBV_RS17535 and OBV_RS05265 and OBV_RS01655.
- H2O [cytosol] + ATP [cytosol] + L-methionine R-oxide [extracellular space] → ADP [cytosol] + Phosphate [cytosol] + H+ [cytosol] + L-methionine R-oxide [cytosol]. L-methionine R-oxide transport via ABC system, encoded by OBV_RS12920 and OBV_RS12915.
- H2O [cytosol] + ATP [cytosol] + Pb [cytosol] → ADP [cytosol] + Phosphate [cytosol] + H+ [cytosol] + Pb [extracellular space]. Lead (Pb+2) ABC transporter, encoded by OBV_RS00155 and OBV_RS07965.
- H+ [extracellular space] + ARSENOBETAINE [extracellular space] ⇌ H+ [cytosol] + ARSENOBETAINE [cytosol]. arsenobetaine transport in via proton symport, encoded by OBV_RS14565.
- H2O [cytosol] + ATP [cytosol] + L-alanylglycine [extracellular space] → ADP [cytosol] + Phosphate [cytosol] + H+ [cytosol] + L-alanylglycine [cytosol]. oligopeptide-transporting ATPase (EC 3.6.3.23, 3.A.1.5.-), encoded by (OBV_RS18940 and OBV_RS05650) or OBV_RS05665 or OBV_RS05655 or (OBV_RS06360 and OBV_RS18920) or (OBV_RS14700 and OBV_RS18520 and OBV_RS14375 and OBV_RS05660).
- H2O [cytosol] + ATP [cytosol] + ala-L-Thr-L [extracellular space] → ADP [cytosol] + Phosphate [cytosol] + H+ [cytosol] + ala-L-Thr-L [cytosol]. Dipeptide transport via ABC system (ala-thr) (EC 3.A.1.5.-), encoded by (OBV_RS18940 and OBV_RS05650) or OBV_RS05665 or OBV_RS05655 or (OBV_RS06360 and OBV_RS18920) or (OBV_RS18520 and OBV_RS14700 and OBV_RS14375 and OBV_RS05660).
- H2O [cytosol] + ATP [cytosol] + ala-L-glu-L [extracellular space] → ADP [cytosol] + Phosphate [cytosol] + H+ [cytosol] + ala-L-glu-L [cytosol]. Dipeptide transport via ABC system (ala-glu) (EC 3.A.1.5.-), encoded by (OBV_RS18940 and OBV_RS05650) or OBV_RS05665 or OBV_RS05655 or (OBV_RS06360 and OBV_RS18920) or (OBV_RS14700 and OBV_RS18520 and OBV_RS14375 and OBV_RS05660).
- H+ [extracellular space] + L-Leucine [extracellular space] ⇌ H+ [cytosol] + L-Leucine [cytosol]. Branched chain amino acid:H+ symporter (Leucine), encoded by OBV_RS18415.
- H+ [extracellular space] + chromate [cytosol] ⇌ H+ [cytosol] + chromate [extracellular space]. chromate transport out via proton antiport (EC 2.A.51.-.-), encoded by OBV_RS04655.
- H2O [cytosol] + ATP [cytosol] + Cys-Gly [extracellular space] → ADP [cytosol] + Phosphate [cytosol] + H+ [cytosol] + Cys-Gly [cytosol]. oligopeptide-transporting ATPase (EC 3.6.3.23, 3.A.1.5.-), encoded by (OBV_RS18940 and OBV_RS05650) or OBV_RS05665 or OBV_RS05655 or (OBV_RS06360 and OBV_RS18920) or (OBV_RS18520 and OBV_RS14700 and OBV_RS05660 and OBV_RS14375).
- NH3 [extracellular space] ⇌ NH3 [cytosol]. Ammonia transport via diffusion, encoded by OBV_RS17855 and OBV_RS03410 and OBV_RS17865.
- H2O [cytosol] + ATP [cytosol] + hexanesulfonate [extracellular space] → ADP [cytosol] + Phosphate [cytosol] + H+ [cytosol] + hexanesulfonate [cytosol]. hexanesulfonate transport via ABC system, encoded by OBV_RS17255.
- H2O [cytosol] + ATP [cytosol] + Gly-Met [extracellular space] → ADP [cytosol] + Phosphate [cytosol] + H+ [cytosol] + Gly-Met [cytosol]. oligopeptide-transporting ATPase (EC 3.6.3.23, 3.A.1.5.-), encoded by (OBV_RS18940 and OBV_RS05650) or OBV_RS05665 or OBV_RS05655 or (OBV_RS06360 and OBV_RS18920) or (OBV_RS18520 and OBV_RS14700 and OBV_RS14375 and OBV_RS05660).
- 0.5 O2 [cytosol] + 2.5 H+ [cytosol] + Ubiquinol-8 [cytosol] → H2O [cytosol] + 2.5 H+ [extracellular space] + Ubiquinone-8 [cytosol]. cytochrome oxidase bo3 (ubiquinol-8: 2.5 protons), encoded by OBV_RS06940.
- H+ [extracellular space] + Citrate [extracellular space] ⇌ H+ [cytosol] + Citrate [cytosol]. Transport of citrate, extracellular (EC 2.A.1.6.-), encoded by OBV_RS20770.
- H2O [cytosol] + ATP [cytosol] + ala-L-asp-L [extracellular space] → ADP [cytosol] + Phosphate [cytosol] + H+ [cytosol] + ala-L-asp-L [cytosol]. oligopeptide-transporting ATPase (EC 3.6.3.23, 3.A.1.5.-), encoded by (OBV_RS18940 and OBV_RS05650) or OBV_RS05665 or OBV_RS05655 or (OBV_RS06360 and OBV_RS18920) or (OBV_RS14700 and OBV_RS18520 and OBV_RS14375 and OBV_RS05660).
- H+ [extracellular space] + L-Isoleucine [extracellular space] ⇌ H+ [cytosol] + L-Isoleucine [cytosol]. Branched chain amino acid:H+ symporter (Isoleucine), encoded by OBV_RS18415.
- H2O [cytosol] + ATP [cytosol] + Gly-Phe [extracellular space] → ADP [cytosol] + Phosphate [cytosol] + H+ [cytosol] + Gly-Phe [cytosol]. Gly-Phe ABC transporters (EC 3.A.1.5.-), encoded by (OBV_RS18940 and OBV_RS05650) or OBV_RS05665 or OBV_RS05655 or (OBV_RS06360 and OBV_RS18920) or (OBV_RS14700 and OBV_RS18520 and OBV_RS14375 and OBV_RS05660).
- L-Alanine [extracellular space] + H+ [extracellular space] ⇌ L-Alanine [cytosol] + H+ [cytosol]. L-alanine transport in via proton symport, encoded by OBV_RS19410.
- L-Alanine [extracellular space] + Na+ [extracellular space] ⇌ L-Alanine [cytosol] + Na+ [cytosol]. Alanine-Sodium symporter, encoded by OBV_RS17920.
- H2O [cytosol] + ATP [cytosol] + Butyro-betaine [extracellular space] → ADP [cytosol] + Phosphate [cytosol] + H+ [cytosol] + Butyro-betaine [cytosol]. Butyro-betaine ABC transport, encoded by OBV_RS12340.
- H2O [cytosol] + ATP [cytosol] + Gly-Cys [extracellular space] → ADP [cytosol] + Phosphate [cytosol] + H+ [cytosol] + Gly-Cys [cytosol]. Gly-Cys ABC transporters (EC 3.A.1.5.-), encoded by (OBV_RS18940 and OBV_RS05650) or OBV_RS05665 or OBV_RS05655 or (OBV_RS06360 and OBV_RS18920) or (OBV_RS18520 and OBV_RS14700 and OBV_RS14375 and OBV_RS05660).
- H+ [extracellular space] + XAN [extracellular space] ⇌ H+ [cytosol] + XAN [cytosol]. Xanthine ion-coupled transport (EC 2.A.40.-.-), encoded by OBV_RS20295.
- H2O [cytosol] + ATP [cytosol] + Gly-Gln [extracellular space] → ADP [cytosol] + Phosphate [cytosol] + H+ [cytosol] + Gly-Gln [cytosol]. oligopeptide-transporting ATPase (EC 3.6.3.23, 3.A.1.5.-), encoded by (OBV_RS18940 and OBV_RS05650) or OBV_RS05665 or OBV_RS05655 or (OBV_RS06360 and OBV_RS18920) or (OBV_RS14700 and OBV_RS18520 and OBV_RS14375 and OBV_RS05660).
- H+ [extracellular space] + Riboflavin [extracellular space] ⇌ H+ [cytosol] + Riboflavin [cytosol]. riboflavin transport in via proton symport, encoded by OBV_RS12815.
- H2O [cytosol] + ATP [cytosol] + Vitamin B12r [extracellular space] → ADP [cytosol] + Phosphate [cytosol] + H+ [cytosol] + Vitamin B12r [cytosol]. ATP phosphohydrolase (vitamin B12-importing) (EC 3.6.3.33), encoded by OBV_RS08560 and OBV_RS06980.
- H+ [extracellular space] + D-Alanine [extracellular space] ⇌ H+ [cytosol] + D-Alanine [cytosol]. D-alanine transport via proton symport (EC 2.A.3.1.-), encoded by OBV_RS19410.
- Glycine [extracellular space] + Na+ [extracellular space] ⇌ Glycine [cytosol] + Na+ [cytosol]. glycine reversible transport via sodium symport, encoded by OBV_RS00460 and OBV_RS00550.
- H2O [cytosol] + ATP [cytosol] + Thyminose [extracellular space] → ADP [cytosol] + Phosphate [cytosol] + H+ [cytosol] + Thyminose [cytosol]. monosaccharide-transporting ATPase (EC 3.6.3.17), encoded by OBV_RS17580 and OBV_RS05400 and OBV_RS05115 and OBV_RS05315 and OBV_RS12470.
- H2O [cytosol] + ATP [cytosol] + Gly-Tyr [extracellular space] → ADP [cytosol] + Phosphate [cytosol] + H+ [cytosol] + Gly-Tyr [cytosol]. Gly-Try ABC transporters (EC 3.A.1.5.-), encoded by (OBV_RS18940 and OBV_RS05650) or OBV_RS05665 or OBV_RS05655 or (OBV_RS06360 and OBV_RS18920) or (OBV_RS18520 and OBV_RS14700 and OBV_RS05660 and OBV_RS14375).
- H+ [cytosol] + Na+ [extracellular space] ⇌ H+ [extracellular space] + Na+ [cytosol]. Proton sodium antiport, encoded by OBV_RS16420 or (OBV_RS16420 and OBV_RS02140 and OBV_RS15425 and OBV_RS12295 and OBV_RS15285).
- H+ [extracellular space] + BET [extracellular space] ⇌ H+ [cytosol] + BET [cytosol]. Glycine betaine transport via proton symport, reversible (EC 2.A.1.6.-), encoded by OBV_RS14565.
- Co2+ [cytosol] ⇌ Co2+ [extracellular space]. cobalt transport in/out via permease (no H+), encoded by OBV_RS12900.
- H2O [cytosol] + ATP [cytosol] + ARSENOBETAINE [extracellular space] → ADP [cytosol] + Phosphate [cytosol] + H+ [cytosol] + ARSENOBETAINE [cytosol]. arsenobetaine transport in via ABC system, encoded by OBV_RS12340.
- H2O [cytosol] + ATP [cytosol] + L-Methionine S-oxide [extracellular space] → ADP [cytosol] + Phosphate [cytosol] + H+ [cytosol] + L-Methionine S-oxide [cytosol]. L-methionine S-oxide transport via ABC system, encoded by OBV_RS12920 and OBV_RS12915.
- Cl- [cytosol] ⇌ Cl- [extracellular space]. chlorideion transport out via diffusion, encoded by OBV_RS12380.
- H2O [cytosol] + ATP [cytosol] + Ala-Leu [extracellular space] → ADP [cytosol] + Phosphate [cytosol] + H+ [cytosol] + Ala-Leu [cytosol]. oligopeptide-transporting ATPase (EC 3.6.3.23, 3.A.1.5.-), encoded by (OBV_RS18940 and OBV_RS05650) or OBV_RS05665 or OBV_RS05655 or (OBV_RS06360 and OBV_RS18920) or (OBV_RS14700 and OBV_RS18520 and OBV_RS14375 and OBV_RS05660).
- H2O [cytosol] + ATP [cytosol] + Nitrate [extracellular space] → ADP [cytosol] + Phosphate [cytosol] + H+ [cytosol] + Nitrate [cytosol]. nitrate-transporting ATPase (EC 3.6.3.26, 7.3.2.e), encoded by OBV_RS17260.
- H2O [cytosol] + ATP [cytosol] + L-Cysteate [extracellular space] → ADP [cytosol] + Phosphate [cytosol] + H+ [cytosol] + L-Cysteate [cytosol]. cysteate transport via ABC system, encoded by OBV_RS17255.
- H2O [cytosol] + ATP [cytosol] + gly-asp-L [extracellular space] → ADP [cytosol] + Phosphate [cytosol] + H+ [cytosol] + gly-asp-L [cytosol]. oligopeptide-transporting ATPase (EC 3.6.3.23), encoded by (OBV_RS18940 and OBV_RS05650) or OBV_RS05665 or OBV_RS05655 or (OBV_RS06360 and OBV_RS18920) or (OBV_RS14700 and OBV_RS18520 and OBV_RS14375 and OBV_RS05660).
- H2O [cytosol] + ATP [cytosol] + MOPS [extracellular space] → ADP [cytosol] + Phosphate [cytosol] + H+ [cytosol] + MOPS [cytosol]. MOPS transport via ABC system, encoded by OBV_RS17255.
- H2O [cytosol] + ATP [cytosol] + gly-pro-L [extracellular space] → ADP [cytosol] + Phosphate [cytosol] + H+ [cytosol] + gly-pro-L [cytosol]. Dipeptide transport via ABC system (gly-pro-L) (EC 3.A.1.5.-), encoded by (OBV_RS18940 and OBV_RS05650) or OBV_RS05665 or OBV_RS05655 or (OBV_RS06360 and OBV_RS18920) or (OBV_RS18520 and OBV_RS14700 and OBV_RS05660 and OBV_RS14375).
- H2O [cytosol] + ATP [cytosol] + D-Ribose [cytosol] → ADP [cytosol] + Phosphate [cytosol] + H+ [cytosol] + D-Ribose [extracellular space]. D-ribose transport out via ABC system (EC 3.A.1.2.-), encoded by OBV_RS17580 and OBV_RS05115 and OBV_RS05400 and OBV_RS05315 and OBV_RS12470.
- H2O [cytosol] + ATP [cytosol] + Gly-Leu [extracellular space] → ADP [cytosol] + Phosphate [cytosol] + H+ [cytosol] + Gly-Leu [cytosol]. Gly-Leu ABC transporters (EC 3.A.1.5.-), encoded by (OBV_RS18940 and OBV_RS05650) or OBV_RS05665 or OBV_RS05655 or (OBV_RS06360 and OBV_RS18920) or (OBV_RS18520 and OBV_RS14700 and OBV_RS14375 and OBV_RS05660).
- H2O [cytosol] + ATP [cytosol] + BIOT [extracellular space] → ADP [cytosol] + Phosphate [cytosol] + H+ [cytosol] + BIOT [cytosol]. Biotin ABC transporter, encoded by OBV_RS04640.
- O2 [extracellular space] ⇌ O2 [cytosol]. O2 transport via diffusion, no gene assigned.
- H2O [cytosol] + ATP [cytosol] + Vitamin B12 [extracellular space] → ADP [cytosol] + Phosphate [cytosol] + H+ [cytosol] + Vitamin B12 [cytosol]. Vitamin ABC transport, encoded by OBV_RS08560 and OBV_RS06980.
- H2O [cytosol] + ATP [cytosol] + gly-glu-L [extracellular space] → ADP [cytosol] + Phosphate [cytosol] + H+ [cytosol] + gly-glu-L [cytosol]. Dipeptide transport via ABC system (gly-glu), encoded by (OBV_RS18940 and OBV_RS05650) or OBV_RS05665 or OBV_RS05655 or (OBV_RS06360 and OBV_RS18920) or (OBV_RS14700 and OBV_RS18520 and OBV_RS14375 and OBV_RS05660).
- H+ [extracellular space] + L-Valine [extracellular space] ⇌ H+ [cytosol] + L-Valine [cytosol]. L-valine transport in via proton symport, encoded by OBV_RS18415.
- H2O [cytosol] + ATP [cytosol] + Ala-Gln [extracellular space] → ADP [cytosol] + Phosphate [cytosol] + H+ [cytosol] + Ala-Gln [cytosol]. oligopeptide-transporting ATPase (EC 3.6.3.23, 3.A.1.5.-), encoded by (OBV_RS18940 and OBV_RS05650) or OBV_RS05665 or OBV_RS05655 or (OBV_RS06360 and OBV_RS18920) or (OBV_RS14700 and OBV_RS18520 and OBV_RS14375 and OBV_RS05660).
- H+ [extracellular space] + Uracil [extracellular space] ⇌ H+ [cytosol] + Uracil [cytosol]. Uracil permease (EC 2.A.40.-.-), encoded by OBV_RS10305.
- H2O [cytosol] + ATP [cytosol] + met-L-ala-L [extracellular space] → ADP [cytosol] + Phosphate [cytosol] + H+ [cytosol] + met-L-ala-L [cytosol]. Dipeptide transport via ABC system (met-ala) (EC 3.A.1.5.-), encoded by (OBV_RS18940 and OBV_RS05650) or OBV_RS05665 or OBV_RS05655 or (OBV_RS06360 and OBV_RS18920) or (OBV_RS18520 and OBV_RS14700 and OBV_RS14375 and OBV_RS05660).
- H2O [cytosol] + ATP [cytosol] + gly-asn-L [extracellular space] → ADP [cytosol] + Phosphate [cytosol] + H+ [cytosol] + gly-asn-L [cytosol]. Dipeptide transport via ABC system (gly-asn) (EC 3.A.1.5.-), encoded by (OBV_RS18940 and OBV_RS05650) or OBV_RS05665 or OBV_RS05655 or (OBV_RS06360 and OBV_RS18920) or (OBV_RS18520 and OBV_RS14700 and OBV_RS14375 and OBV_RS05660).
- H2O [cytosol] + ATP [cytosol] + Ala-His [extracellular space] → ADP [cytosol] + Phosphate [cytosol] + H+ [cytosol] + Ala-His [cytosol]. oligopeptide-transporting ATPase (EC 3.6.3.23, 3.A.1.5.-), encoded by (OBV_RS18940 and OBV_RS05650) or OBV_RS05665 or OBV_RS05655 or (OBV_RS06360 and OBV_RS18920) or (OBV_RS14700 and OBV_RS18520 and OBV_RS14375 and OBV_RS05660).
- CO2 [extracellular space] ⇌ CO2 [cytosol]. CO2 transporter via diffusion, no gene assigned.
- Sulfate [extracellular space] + H+ [extracellular space] → Sulfate [cytosol] + H+ [cytosol]. sulfate transport in via proton symport (EC 2.A.53.-.-), no gene assigned.
- 4-Hydroxy-benzylalcohol [cytosol] → 4-Hydroxy-benzylalcohol [extracellular space]. transport of 4-hydroxybenzyl alcohol [extraorganism-cytosol](passive), no gene assigned.
- H2O [cytosol] + ATP [cytosol] + Cu2+ [extracellular space] → ADP [cytosol] + Phosphate [cytosol] + Cu2+ [cytosol] + H+ [cytosol]. Copper transport via ABC system, encoded by OBV_RS00155 and OBV_RS07965.
- H2O [cytosol] + ATP [cytosol] + Cu2+ [cytosol] → ADP [cytosol] + Phosphate [cytosol] + Cu2+ [extracellular space] + H+ [cytosol]. Copper-transporting ATPase (EC 3.6.3.-, 3.6.3.4, 3.A.3.-.-), encoded by OBV_RS00155 and OBV_RS07965.
- H2O [cytosol] + ATP [cytosol] + Mg [extracellular space] → ADP [cytosol] + Phosphate [cytosol] + H+ [cytosol] + Mg [cytosol]. Mg2+-importing ATPase (EC 3.6.3.2, 7.2.2.m), no gene assigned.
- Mg [cytosol] ⇌ Mg [extracellular space]. magnesium transport in/out via permease (no H+) (EC 1.A.35.-.-), encoded by OBV_RS12900.